A KEGG organism pathway
Organism: Bacillus sp. SB49 (Prokaryotes > Bacteria > Bacilli > Bacillus) (part 7 of 7)
The steps and any description are KEGG's general ones. This genome's genes are matched to them by orthology.

Further reactions:
L-Glutamate 5-semialdehyde <=> L-Glutamate. L-Glutamate 5-semialdehyde + NAD+ + H2O <=> L-Glutamate + NADH + H+ (R00245, EC 1.2.1.88). Catalysed by 1-pyrroline-5-carboxylate dehydrogenase: pruA.
3'-Phosphoadenylyl sulfate <=> Adenylyl sulfate. 3'-Phosphoadenylyl sulfate + H2O <=> Adenylyl sulfate + Orthophosphate (R00508, EC 3.1.3.7). Catalysed by bifunctional oligoribonuclease and PAP phosphatase NrnA: M662_13235.
Galactitol <=> Galactitol 1-phosphate. Galactitol + Protein N(pi)-phospho-L-histidine <=> Galactitol 1-phosphate + Protein histidine (R05570, EC 2.7.1.200). Catalysed by galactitol PTS system EIIA component: M662_01105; galactitol PTS system EIIB component: M662_01110; galactitol PTS system EIIC component: M662_01115.
Lactose <=> alpha-D-Glucose + D-Galactose. Lactose + H2O <=> alpha-D-Glucose + D-Galactose (R01678, EC 3.2.1.23). Catalysed by evolved beta-galactosidase subunit alpha: M662_02870.
Raffinose <=> Sucrose. Raffinose + H2O <=> D-Galactose + Sucrose (R01103, EC 3.2.1.22). Catalysed by alpha-galactosidase: M662_03750; alpha-galactosidase: M662_16950.
Raffinose <=> Melibiose. Raffinose + H2O <=> Melibiose + D-Fructose (R02410, EC 3.2.1.26). Catalysed by beta-fructofuranosidase: M662_17840.
Melibiose <=> D-Glucose. Melibiose + H2O <=> D-Galactose + D-Glucose (R01101, EC 3.2.1.22). Catalysed by alpha-galactosidase: M662_03750; alpha-galactosidase: M662_16950.
Stachyose <=> D-Gal alpha 1->6D-Gal alpha 1->6D-Glucose. Stachyose + H2O <=> D-Gal alpha 1->6D-Gal alpha 1->6D-Glucose + D-Fructose (R03635, EC 3.2.1.26). Catalysed by beta-fructofuranosidase: M662_17840.
D-Gal alpha 1->6D-Gal alpha 1->6D-Glucose <=> D-Galactose. D-Gal alpha 1->6D-Gal alpha 1->6D-Glucose + H2O <=> D-Galactose + Melibiose (R05549, EC 3.2.1.22). Catalysed by alpha-galactosidase: M662_03750; alpha-galactosidase: M662_16950.
Raffinose <=> Stachyose. Stachyose + H2O <=> Raffinose + D-Galactose (R03634, EC 3.2.1.22). Catalysed by alpha-galactosidase: M662_03750; alpha-galactosidase: M662_16950.
sn-Glycerol 3-phosphate <=> Glycerone phosphate. sn-Glycerol 3-phosphate + NAD+ <=> Glycerone phosphate + NADH + H+ (R00842, EC 1.1.1.94). Catalysed by glycerol-3-phosphate dehydrogenase (NAD(P)+): M662_10380.
sn-Glycerol 3-phosphate <=> Glycerone phosphate. sn-Glycerol 3-phosphate + NADP+ <=> Glycerone phosphate + NADPH + H+ (R00844, EC 1.1.1.94). Catalysed by glycerol-3-phosphate dehydrogenase (NAD(P)+): M662_10380.
sn-Glycerol 3-phosphate <=> Glycerol. ATP + Glycerol <=> ADP + sn-Glycerol 3-phosphate (R00847, EC 2.7.1.30). Catalysed by glycerol kinase: glpK (M662_14385), glpK (M662_15245).
sn-Glycerol 3-phosphate <=> Glycerone phosphate. sn-Glycerol 3-phosphate + FAD <=> Glycerone phosphate + FADH2 (R00848, EC 1.1.5.3). Catalysed by glycerol-3-phosphate dehydrogenase: M662_14380.
sn-Glycerol 3-phosphate <=> 1-Acyl-sn-glycerol 3-phosphate. Acyl phosphate + sn-Glycerol 3-phosphate <=> 1-Acyl-sn-glycerol 3-phosphate + Orthophosphate (R12241, EC 2.3.1.275). Catalysed by acyl phosphate:glycerol-3-phosphate acyltransferase: plsY (M662_09765).
1,2-Diacyl-sn-glycerol <=> Phosphatidate. ATP + 1,2-Diacyl-sn-glycerol <=> ADP + Phosphatidate (R02240, EC 2.7.1.107). Catalysed by diacylglycerol kinase (ATP): M662_03240.
Diglucosyldiacylglycerol <=> Glycerophosphoglycoglycerolipid. Phosphatidylglycerol + Diglucosyldiacylglycerol <=> 1,2-Diacyl-sn-glycerol + Glycerophosphoglycoglycerolipid (R05081, EC 2.7.8.20). Catalysed by lipoteichoic acid synthase: M662_02615, M662_11170, M662_11860, M662_18480.
alpha-Kojibiosyldiacylglycerol <=> Glycerophosphoglycoglycerolipid. Phosphatidylglycerol + alpha-Kojibiosyldiacylglycerol <=> 1,2-Diacyl-sn-glycerol + Glycerophosphoglycoglycerolipid (R10849, EC 2.7.8.20). Catalysed by lipoteichoic acid synthase: M662_02615, M662_11170, M662_11860, M662_18480.
N-Acetyl-D-glucosamine 6-phosphate <=> D-Glucosamine 6-phosphate. N-Acetyl-D-glucosamine 6-phosphate + H2O <=> D-Glucosamine 6-phosphate + Acetate (R02059, EC 3.5.1.25). Catalysed by N-acetylglucosamine-6-phosphate deacetylase: nagA (M662_10755).
N-Acetyl-D-glucosamine 6-phosphate <=> N-Acetylmuramic acid 6-phosphate. (R)-Lactate + N-Acetyl-D-glucosamine 6-phosphate <=> N-Acetylmuramic acid 6-phosphate + H2O (R08555, EC 4.2.1.126). Catalysed by N-acetylmuramic acid 6-phosphate etherase: murQ (M662_14935).
Lactosylceramide <=> Globotriaosylceramide. H2O + Globotriaosylceramide <=> D-Galactose + Lactosylceramide (R05961, EC 3.2.1.22). Catalysed by alpha-galactosidase: M662_03750; alpha-galactosidase: M662_16950.
CDP-diacylglycerol <=> Phosphatidylglycerophosphate. CDP-diacylglycerol + sn-Glycerol 3-phosphate <=> CMP + Phosphatidylglycerophosphate (R01801, EC 2.7.8.5). Catalysed by CDP-diacylglycerol---glycerol-3-phosphate 3-phosphatidyltransferase: pgsA (M662_09540).
Phosphatidylglycerophosphate <=> Phosphatidylglycerol. Phosphatidylglycerophosphate + H2O <=> Phosphatidylglycerol + Orthophosphate (R02029, EC 3.1.3.27). Catalysed by phosphatidylglycerophosphatase: M662_12275.
Cardiolipin <=> Phosphatidylglycerol. 2 Phosphatidylglycerol <=> Cardiolipin + Glycerol (R07390, EC 2.7.8.-). Catalysed by cardiolipin synthase A/B: M662_17470, cls (M662_17830).
D-Glucose 6-phosphate <=> D-Glucose. ATP + D-Glucose <=> ADP + D-Glucose 6-phosphate (R00299, EC 2.7.1.2). Catalysed by glucokinase: M662_11865, M662_16965.
D-Glucose 6-phosphate <=> D-Fructose 6-phosphate (R00771, EC 5.3.1.9). Catalysed by glucose-6-phosphate isomerase: M662_13740.
D-Ornithine <=> 5-Amino-2-oxopentanoic acid. D-Ornithine + 2-Oxo acid <=> 5-Amino-2-oxopentanoic acid + D-Amino acid (R02459, EC 2.6.1.21). Catalysed by D-alanine transaminase: dat.
Glutathione <=> Cys-Gly. Glutathione + H2O <=> Cys-Gly + L-Glutamate (R00494, EC 3.4.19.13). Catalysed by gamma-glutamyltranspeptidase / glutathione hydrolase: M662_14485, M662_15330.
Glutathione <=> (5-L-Glutamyl)-L-amino acid. Glutathione + L-Amino acid <=> Cys-Gly + (5-L-Glutamyl)-L-amino acid (R01262, EC 2.3.2.2). Catalysed by gamma-glutamyltranspeptidase / glutathione hydrolase: M662_14485, M662_15330.
R-S-Glutathione <=> R-S-Cysteinylglycine. R-S-Glutathione + H2O <=> R-S-Cysteinylglycine + L-Glutamate (R03916, EC 2.3.2.2). Catalysed by gamma-glutamyltranspeptidase / glutathione hydrolase: M662_14485, M662_15330.
Glutathione disulfide <=> Glutathione. 2 Glutathione + NADP+ <=> Glutathione disulfide + NADPH + H+ (R00115, EC 1.8.1.7). Catalysed by glutathione reductase (NADPH): M662_08060.
Glutathione disulfide <=> Glutathione. Hydrogen peroxide + 2 Glutathione <=> Glutathione disulfide + 2 H2O (R00274, EC 1.11.1.9). Catalysed by glutathione peroxidase: M662_06100.
L-Fucose <=> L-Fucono-1,5-lactone. L-Fucose + NAD+ <=> L-Fucono-1,5-lactone + NADH + H+ (R08926, EC 1.1.1.122). Catalysed by D-threo-aldose 1-dehydrogenase: M662_16210.
Nitroalkane <=> Nitrite. Ethylnitronate + Oxygen + Reduced FMN <=> Acetaldehyde + Nitrite + FMN + H2O (R00025, EC 1.13.12.16). Catalysed by nitronate monooxygenase: M662_11175.
Peptide <=> L-Proline. Peptide + H2O <=> L-Proline + Peptide (R00135, EC 3.4.11.5). Catalysed by proline iminopeptidase: M662_06465.
4-Hydroxy-2-oxoglutarate <=> Glyoxylate. 4-Hydroxy-2-oxoglutarate <=> Pyruvate + Glyoxylate (R00470, EC 4.1.3.42). Catalysed by 2-dehydro-3-deoxyphosphogluconate aldolase / (4S)-4-hydroxy-2-oxoglutarate aldolase: M662_02910, M662_10845, eda.
L-Asparagine <=> L-Aspartate. L-Asparagine + H2O <=> L-Aspartate + Ammonia (R00485, EC 3.5.1.1). Catalysed by L-asparaginase: M662_02515, M662_02530, M662_10445.
L-Asparagine <=> L-Aspartate. ATP + L-Aspartate + L-Glutamine + H2O <=> AMP + Diphosphate + L-Asparagine + L-Glutamate (R00578, EC 6.3.5.4). Catalysed by asparagine synthase (glutamine-hydrolysing): asnB (M662_05720), asnB (M662_11120).
ITP <=> IDP. ITP + H2O <=> IDP + Orthophosphate (R00719, EC 3.6.1.73). Catalysed by inosine/xanthosine triphosphatase: M662_13470.
ITP <=> IMP. ITP + H2O <=> IMP + Diphosphate (R00720, EC 3.6.1.66). Catalysed by XTP/dITP diphosphohydrolase: M662_12895.
ITP <=> IDP. ATP + IDP <=> ADP + ITP (R00722, EC 2.7.4.6). Catalysed by nucleoside-diphosphate kinase: ndk.
D-Sorbitol <=> D-Fructose. D-Sorbitol + NAD+ <=> D-Fructose + NADH + H+ (R00875, EC 1.1.1.14). Catalysed by L-iditol 2-dehydrogenase: M662_01120, M662_01125.
D-Ribose <=> D-Ribose 5-phosphate. ATP + D-Ribose <=> ADP + D-Ribose 5-phosphate (R01051, EC 2.7.1.15). Catalysed by ribokinase: rbsK (M662_07865).
ADP-ribose <=> D-Ribose 5-phosphate. ADP-ribose + H2O <=> AMP + D-Ribose 5-phosphate (R01054, EC 3.6.1.13, 3.6.1.-). Catalysed by ADP-ribose diphosphatase: M662_10715.
Butanoylphosphate <=> Butanoyl-CoA. Butanoyl-CoA + Orthophosphate <=> CoA + Butanoylphosphate (R01174, EC 2.3.1.19). Catalysed by phosphate butyryltransferase: yqiS (M662_11570).
O-Acetyl-L-homoserine <=> L-Homocysteine. O-Acetyl-L-homoserine + Hydrogen sulfide <=> L-Homocysteine + Acetate (R01287, EC 2.5.1.49). Catalysed by O-acetylhomoserine (thiol)-lyase: M662_17915.
2-Oxosuccinamate <=> Oxaloacetate. 2-Oxosuccinamate + H2O <=> Oxaloacetate + Ammonia (R00348, EC 3.5.1.3). Catalysed by omega-amidase: M662_01905.
Acyl-[acyl-carrier protein] <=> trans-2,3-Dehydroacyl-[acyl-carrier protein]. Acyl-[acyl-carrier protein] + NADP+ <=> trans-2,3-Dehydroacyl-[acyl-carrier protein] + NADPH + H+ (R01404, EC 1.3.1.10). Catalysed by enoyl-[acyl-carrier protein] reductase I: fabI.
Cob(I)alamin <=> Cobamide coenzyme. ATP + Cob(I)alamin <=> Triphosphate + Cobamide coenzyme (R01492, EC 2.5.1.17). Catalysed by cob(I)alamin adenosyltransferase: M662_04870; cob(I)alamin adenosyltransferase: M662_03660.
Deoxycytidine <=> dCMP. dCMP + H2O <=> Deoxycytidine + Orthophosphate (R01664, EC 3.1.3.5). Catalysed by 2',3'-cyclic-nucleotide 2'-phosphodiesterase / 3'-nucleotidase / 5'-nucleotidase: M662_15355.
Deoxycytidine <=> dCMP. ATP + Deoxycytidine <=> ADP + dCMP (R01666, EC 2.7.1.74). Catalysed by deoxyadenosine/deoxycytidine kinase: M662_00295.
Butanoylphosphate <=> Butanoic acid. ATP + Butanoic acid <=> ADP + Butanoylphosphate (R01688, EC 2.7.2.7). Catalysed by butyrate kinase: M662_11560.
(R)-S-Lactoylglutathione <=> (R)-Lactate. (R)-S-Lactoylglutathione + H2O <=> Glutathione + (R)-Lactate (R01736, EC 3.1.2.6). Catalysed by hydroxyacylglutathione hydrolase: M662_11840.
O-Acetyl-L-homoserine <=> L-Homoserine. Acetyl-CoA + L-Homoserine <=> CoA + O-Acetyl-L-homoserine (R01776, EC 2.3.1.31). Catalysed by homoserine O-acetyltransferase/O-succinyltransferase: M662_17920.
O-Acetyl-L-homoserine <=> L-Homocysteine. O-Acetyl-L-homoserine + Thiosulfate + Thioredoxin + H+ <=> L-Homocysteine + Sulfite + Thioredoxin disulfide + Acetate (R02026). Catalysed by cystathionine gamma-synthase: M662_01475; O-acetylhomoserine (thiol)-lyase: M662_17915.
Imidazole-4-acetaldehyde <=> Imidazole-4-acetate. Imidazole-4-acetaldehyde + NAD+ + H2O <=> Imidazole-4-acetate + NADH + H+ (R04065, EC 1.2.1.3). Catalysed by aldehyde dehydrogenase (NAD+): M662_03380, M662_04420, M662_11465.
D-Mannitol 1-phosphate <=> D-Fructose 6-phosphate. D-Mannitol 1-phosphate + NAD+ <=> D-Fructose 6-phosphate + NADH + H+ (R00758, EC 1.1.1.17). Catalysed by mannitol-1-phosphate 5-dehydrogenase: M662_11290, M662_19185.
(S)-Lactaldehyde <=> (S)-Lactate. (S)-Lactaldehyde + NAD+ + H2O <=> (S)-Lactate + NADH + H+ (R01446, EC 1.2.1.22). Catalysed by lactaldehyde dehydrogenase / glycolaldehyde dehydrogenase: aldA.
(S)-Lactaldehyde <=> Methylglyoxal. (S)-Lactaldehyde + NAD+ <=> Methylglyoxal + NADH + H+ (R10715, EC 1.1.1.6). Catalysed by glycerol dehydrogenase: M662_15725.
Nicotinamide-beta-riboside <=> Nicotinamide. Nicotinamide-beta-riboside + Orthophosphate <=> Nicotinamide + alpha-D-Ribose 1-phosphate (R02294, EC 2.4.2.1). Catalysed by purine-nucleoside phosphorylase: M662_10680; purine-nucleoside phosphorylase: deoD.
Nicotinamide-beta-riboside <=> Nicotinamide D-ribonucleotide. Nicotinamide D-ribonucleotide + H2O <=> Nicotinamide-beta-riboside + Orthophosphate (R02323, EC 3.1.3.5). Catalysed by 2',3'-cyclic-nucleotide 2'-phosphodiesterase / 3'-nucleotidase / 5'-nucleotidase: M662_15355.
Nicotinamide D-ribonucleotide <=> NAD+. ATP + Nicotinamide D-ribonucleotide <=> Diphosphate + NAD+ (R00137, EC 2.7.7.18). Catalysed by nicotinate-nucleotide adenylyltransferase: M662_12255.
Deoxycytidine <=> Deoxyuridine. Deoxycytidine + H2O <=> Deoxyuridine + Ammonia (R02485, EC 3.5.4.5). Catalysed by cytidine deaminase: M662_10130.
Deoxyuridine <=> dUMP. ATP + Deoxyuridine <=> ADP + dUMP (R02099, EC 2.7.1.21). Catalysed by thymidine kinase: M662_17380.
Deoxyuridine <=> dUMP. dUMP + H2O <=> Deoxyuridine + Orthophosphate (R02102, EC 3.1.3.5). Catalysed by 2',3'-cyclic-nucleotide 2'-phosphodiesterase / 3'-nucleotidase / 5'-nucleotidase: M662_15355.
Deoxyuridine <=> Uracil. Deoxyuridine + Orthophosphate <=> Uracil + 2-Deoxy-D-ribose 1-phosphate (R02484, EC 2.4.2.2, 2.4.2.1). Catalysed by pyrimidine-nucleoside phosphorylase: M662_10675; purine-nucleoside phosphorylase: M662_10680; purine-nucleoside phosphorylase: deoD.
(R)-S-Lactoylglutathione <=> Methylglyoxal. (R)-S-Lactoylglutathione <=> Glutathione + Methylglyoxal (R02530, EC 4.4.1.5). Catalysed by lactoylglutathione lyase: M662_07780.
Mannitol <=> D-Mannitol 1-phosphate. Protein N(pi)-phospho-L-histidine + Mannitol <=> Protein histidine + D-Mannitol 1-phosphate (R02704, EC 2.7.1.197). Catalysed by mannitol PTS system EIICBA or EIICB component: M662_11300, M662_19195.
beta-D-Fructose 6-phosphate <=> alpha-D-Glucose 6-phosphate. alpha-D-Glucose 6-phosphate <=> beta-D-Fructose 6-phosphate (R02740, EC 5.3.1.9). Catalysed by glucose-6-phosphate isomerase: M662_13740.
2-Deoxy-D-ribose 1-phosphate <=> 2-Deoxy-D-ribose 5-phosphate (R02749, EC 5.4.2.7). Catalysed by phosphopentomutase: deoB.
2-Deoxy-D-ribose 5-phosphate <=> D-Glyceraldehyde 3-phosphate. 2-Deoxy-D-ribose 5-phosphate <=> D-Glyceraldehyde 3-phosphate + Acetaldehyde (R01066, EC 4.1.2.4). Catalysed by deoxyribose-phosphate aldolase: deoC (M662_12145).
2-Deoxy-D-ribose 5-phosphate <=> Deoxyribose. 2-Deoxy-D-ribose 5-phosphate + ADP <=> Deoxyribose + ATP (R02750, EC 2.7.1.15). Catalysed by ribokinase: rbsK.
3-Oxoacyl-[acyl-carrier protein] <=> (3R)-3-Hydroxyacyl-[acyl-carrier protein]. (3R)-3-Hydroxyacyl-[acyl-carrier protein] + NADP+ <=> 3-Oxoacyl-[acyl-carrier protein] + NADPH + H+ (R02767, EC 1.1.1.100). Catalysed by 3-oxoacyl-[acyl-carrier protein] reductase: fabG, M662_09520, M662_13285, M662_14965, M662_15125, M662_15540.
(3R)-3-Hydroxyacyl-[acyl-carrier protein] <=> trans-2,3-Dehydroacyl-[acyl-carrier protein]. (3R)-3-Hydroxyacyl-[acyl-carrier protein] <=> trans-2,3-Dehydroacyl-[acyl-carrier protein] + H2O (R10208, EC 4.2.1.59). Catalysed by 3-hydroxyacyl-[acyl-carrier-protein] dehydratase: fabZ.
UDP-N-acetylmuramoyl-L-alanine <=> UDP-N-acetylmuramoyl-L-alanyl-D-glutamate. ATP + UDP-N-acetylmuramoyl-L-alanine + D-Glutamate <=> ADP + Orthophosphate + UDP-N-acetylmuramoyl-L-alanyl-D-glutamate (R02783, EC 6.3.2.9). Catalysed by UDP-N-acetylmuramoylalanine--D-glutamate ligase: M662_08690.
UDP-N-acetylmuramoyl-L-alanyl-gamma-D-glutamyl-L-lysine <=> UDPMurNAc(oyl-L-Ala-D-gamma-Glu-L-Lys-D-Ala-D-Ala). ATP + UDP-N-acetylmuramoyl-L-alanyl-gamma-D-glutamyl-L-lysine + D-Alanyl-D-alanine <=> ADP + Orthophosphate + UDPMurNAc(oyl-L-Ala-D-gamma-Glu-L-Lys-D-Ala-D-Ala) (R04573, EC 6.3.2.10). Catalysed by UDP-N-acetylmuramoyl-tripeptide--D-alanyl-D-alanine ligase: M662_08680.
UDPMurNAc(oyl-L-Ala-D-gamma-Glu-L-Lys-D-Ala-D-Ala) <=> MurAc(oyl-L-Ala-D-gamma-Glu-L-Lys-D-Ala-D-Ala)-diphospho-undecaprenol. UDPMurNAc(oyl-L-Ala-D-gamma-Glu-L-Lys-D-Ala-D-Ala) + di-trans,poly-cis-Undecaprenyl phosphate <=> UMP + MurAc(oyl-L-Ala-D-gamma-Glu-L-Lys-D-Ala-D-Ala)-diphospho-undecaprenol (R05629, EC 2.7.8.13). Catalysed by phospho-N-acetylmuramoyl-pentapeptide-transferase: M662_08685.
MurAc(oyl-L-Ala-D-gamma-Glu-L-Lys-D-Ala-D-Ala)-diphospho-undecaprenol <=> Undecaprenyl-diphospho-N-acetylmuramoyl-(N-acetylglucosamine)-L-alanyl-gamma-D-glutamyl-L-lysyl-D-alanyl-D-alanine. MurAc(oyl-L-Ala-D-gamma-Glu-L-Lys-D-Ala-D-Ala)-diphospho-undecaprenol + UDP-N-acetyl-alpha-D-glucosamine <=> Undecaprenyl-diphospho-N-acetylmuramoyl-(N-acetylglucosamine)-L-alanyl-gamma-D-glutamyl-L-lysyl-D-alanyl-D-alanine + UDP (R05662, EC 2.4.1.227). Catalysed by UDP-N-acetylglucosamine--N-acetylmuramyl-(pentapeptide) pyrophosphoryl-undecaprenol N-acetylglucosamine transferase: M662_05140.
XTP <=> Xanthosine 5'-phosphate. XTP + H2O <=> Xanthosine 5'-phosphate + Diphosphate (R02720, EC 3.6.1.66). Catalysed by XTP/dITP diphosphohydrolase: M662_12895.
Pantetheine <=> Pantetheine 4'-phosphate. ATP + Pantetheine <=> ADP + Pantetheine 4'-phosphate (R02971, EC 2.7.1.33). Catalysed by type III pantothenate kinase: M662_00650.
3-Mercaptolactate <=> Mercaptopyruvate. 3-Mercaptolactate + NAD+ <=> Mercaptopyruvate + NADH + H+ (R03104, EC 1.1.1.27). Catalysed by L-lactate dehydrogenase: M662_16235.
UDP-N-acetylmuramoyl-L-alanine <=> UDP-N-acetylmuramate. ATP + UDP-N-acetylmuramate + L-Alanine <=> ADP + Orthophosphate + UDP-N-acetylmuramoyl-L-alanine (R03193, EC 6.3.2.8). Catalysed by UDP-N-acetylmuramate--alanine ligase: M662_13430.
O-Acetyl-L-homoserine <=> L-Cystathionine. O-Acetyl-L-homoserine + L-Cysteine <=> L-Cystathionine + Acetate (R03217, EC 2.5.1.48). Catalysed by cystathionine gamma-synthase: M662_01475.
4-Trimethylammoniobutanal <=> 4-Trimethylammoniobutanoate. 4-Trimethylammoniobutanal + NAD+ + H2O <=> 4-Trimethylammoniobutanoate + NADH + H+ (R03283, EC 1.2.1.3). Catalysed by aldehyde dehydrogenase (NAD+): M662_03380, M662_04420, M662_11465.
3-Hydroxyphenylacetate <=> 3,4-Dihydroxyphenylacetate. 3-Hydroxyphenylacetate + Oxygen + NADH + H+ <=> 3,4-Dihydroxyphenylacetate + NAD+ + H2O (R03299, EC 1.14.14.9). Catalysed by 4-hydroxyphenylacetate 3-monooxygenase: hpaB; FAD reductase [NAD(P)H]: M662_01960.
2',3'-Cyclic AMP <=> 3'-AMP. 2',3'-Cyclic AMP + H2O <=> 3'-AMP (R03537, EC 3.1.4.16). Catalysed by 2',3'-cyclic-nucleotide 2'-phosphodiesterase / 3'-nucleotidase / 5'-nucleotidase: M662_15355; 2',3'-cyclic-nucleotide 2'-phosphodiesterase: M662_09560.
3'-AMP <=> Adenosine. 3'-AMP + H2O <=> Adenosine + Orthophosphate (R01562, EC 3.1.3.6). Catalysed by 2',3'-cyclic-nucleotide 2'-phosphodiesterase / 3'-nucleotidase / 5'-nucleotidase: M662_15355.
2',3'-Cyclic UMP <=> 3'-UMP. 2',3'-Cyclic UMP + H2O <=> 3'-UMP (R03538, EC 3.1.4.16). Catalysed by 2',3'-cyclic-nucleotide 2'-phosphodiesterase / 3'-nucleotidase / 5'-nucleotidase: M662_15355; 2',3'-cyclic-nucleotide 2'-phosphodiesterase: M662_09560.
3'-UMP <=> Uridine. 3'-UMP + H2O <=> Uridine + Orthophosphate (R01877, EC 3.1.3.6). Catalysed by 2',3'-cyclic-nucleotide 2'-phosphodiesterase / 3'-nucleotidase / 5'-nucleotidase: M662_15355.
Carbamate <=> Carbamoyl phosphate. ATP + Carbamate <=> ADP + Carbamoyl phosphate (R01395, EC 6.3.5.5). Catalysed by carbamoyl-phosphate synthase large subunit: carB, M662_18255; carbamoyl-phosphate synthase small subunit: M662_08795, M662_18260.
D-Allose 6-phosphate <=> D-Allulose 6-phosphate (R09030, EC 5.3.1.6). Catalysed by ribose 5-phosphate isomerase B: rpiB.
L-Selenocysteine <=> L-Alanine + Hydrogen selenide. L-Selenocysteine + Reduced acceptor <=> Hydrogen selenide + L-Alanine + Acceptor (R03599, EC 4.4.1.16). Catalysed by cysteine desulfurase / selenocysteine lyase: M662_13935.
Phylloquinone <=> Phylloquinol. Phylloquinone + NADH + H+ <=> Phylloquinol + NAD+ (R03816, EC 1.6.5.2). Catalysed by NAD(P)H dehydrogenase (quinone): wrbA.
Glutaminyl-tRNA <=> L-Glutamyl-tRNA(Gln). Glutaminyl-tRNA + L-Glutamate + Orthophosphate + ADP <=> L-Glutamyl-tRNA(Gln) + L-Glutamine + ATP + H2O (R03905, EC 6.3.5.7). Catalysed by aspartyl-tRNA(Asn)/glutamyl-tRNA(Gln) amidotransferase subunit A: gatA (M662_03230); aspartyl-tRNA(Asn)/glutamyl-tRNA(Gln) amidotransferase subunit B: gatB (M662_03235); aspartyl-tRNA(Asn)/glutamyl-tRNA(Gln) amidotransferase subunit C: gatC (M662_03225).
L-Glutamyl-tRNA(Gln) <=> L-Glutamate. ATP + L-Glutamate + tRNA(Gln) <=> AMP + Diphosphate + L-Glutamyl-tRNA(Gln) (R03651, EC 6.1.1.24). Catalysed by nondiscriminating glutamyl-tRNA synthetase: M662_00805.
2',3'-Cyclic CMP <=> 3'-CMP. 2',3'-Cyclic CMP + H2O <=> 3'-CMP (R03929, EC 3.1.4.16). Catalysed by 2',3'-cyclic-nucleotide 2'-phosphodiesterase / 3'-nucleotidase / 5'-nucleotidase: M662_15355; 2',3'-cyclic-nucleotide 2'-phosphodiesterase: M662_09560.
3'-CMP <=> Cytidine. 3'-CMP + H2O <=> Cytidine + Orthophosphate (R02370, EC 3.1.3.6). Catalysed by 2',3'-cyclic-nucleotide 2'-phosphodiesterase / 3'-nucleotidase / 5'-nucleotidase: M662_15355.
alpha-D-Galactosyl-(1->4)-beta-D-galactosyl-(1->4)-beta-D-glucosyl-(1<->1)-ceramide <=> Lactosylceramide. alpha-D-Galactosyl-(1->4)-beta-D-galactosyl-(1->4)-beta-D-glucosyl-(1<->1)-ceramide + H2O <=> D-Galactose + Lactosylceramide (R03618, EC 3.2.1.22). Catalysed by alpha-galactosidase: M662_03750; alpha-galactosidase: M662_16950.
2-Methylbut-2-enoyl-CoA <=> (S)-2-Methylbutanoyl-CoA. (S)-2-Methylbutanoyl-CoA + Acceptor <=> 2-Methylbut-2-enoyl-CoA + Reduced acceptor (R03172, EC 1.3.8.1, 1.3.8.7). Catalysed by butyryl-CoA dehydrogenase: M662_17445; acyl-CoA dehydrogenase: M662_15110, M662_15130.
5-Hydroxyindoleacetaldehyde <=> 5-Hydroxyindoleacetate. 5-Hydroxyindoleacetaldehyde + NAD+ + H2O <=> 5-Hydroxyindoleacetate + H+ + NADH (R04903, EC 1.2.1.3). Catalysed by aldehyde dehydrogenase (NAD+): M662_03380, M662_04420, M662_11465.
L-Selenocysteine <=> L-Selenocystathionine. O-Phosphorylhomoserine + L-Selenocysteine <=> L-Selenocystathionine + Orthophosphate (R04944, EC 2.5.1.48). Catalysed by cystathionine gamma-synthase: M662_01475.
L-Selenocystathionine <=> Selenohomocysteine. L-Selenocystathionine + H2O <=> Selenohomocysteine + Ammonia + Pyruvate (R04941, EC 4.4.1.13). Catalysed by cysteine-S-conjugate beta-lyase: metC; cysteine-S-conjugate beta-lyase: M662_13765.
Selenohomocysteine <=> L-Selenomethionine. Selenohomocysteine + 5-Methyltetrahydropteroyltri-L-glutamate <=> L-Selenomethionine + Tetrahydropteroyltri-L-glutamate (R09365, EC 2.1.1.13, 2.1.1.14). Catalysed by 5-methyltetrahydrofolate--homocysteine methyltransferase: metH; 5-methyltetrahydropteroyltriglutamate--homocysteine methyltransferase: metE; methionine synthase / methylenetetrahydrofolate reductase (NADH): M662_01465.
L-Selenomethionine <=> Methaneselenol. L-Selenomethionine + H2O <=> Methaneselenol + Ammonia + 2-Oxobutanoate (R04770, EC 4.4.1.11). Catalysed by methionine-gamma-lyase: megL.
L-Selenomethionine <=> Selenomethionyl-tRNA(Met). ATP + L-Selenomethionine + tRNA(Met) <=> AMP + Diphosphate + Selenomethionyl-tRNA(Met) (R04773, EC 6.1.1.10). Catalysed by methionyl-tRNA synthetase: metG (M662_00485).
L-Selenocysteine <=> L-Selenocystathionine. O-Succinyl-L-homoserine + L-Selenocysteine <=> L-Selenocystathionine + Succinate (R04946, EC 2.5.1.48). Catalysed by cystathionine gamma-synthase: M662_01475.
2',3'-Cyclic GMP <=> Guanosine 3'-phosphate. 2',3'-Cyclic GMP + H2O <=> Guanosine 3'-phosphate (R05135, EC 3.1.4.16). Catalysed by 2',3'-cyclic-nucleotide 2'-phosphodiesterase / 3'-nucleotidase / 5'-nucleotidase: M662_15355; 2',3'-cyclic-nucleotide 2'-phosphodiesterase: M662_09560.
Guanosine 3'-phosphate <=> Guanosine. Guanosine 3'-phosphate + H2O <=> Guanosine + Orthophosphate (R02148, EC 3.1.3.6). Catalysed by 2',3'-cyclic-nucleotide 2'-phosphodiesterase / 3'-nucleotidase / 5'-nucleotidase: M662_15355.
trans-3-Chloroacrylic acid <=> trans-3-Chloroallyl aldehyde. trans-3-Chloroallyl aldehyde + H2O <=> trans-3-Chloroacrylic acid + 2 H+ (R05237, EC 1.2.1.3). Catalysed by aldehyde dehydrogenase (NAD+): M662_03380, M662_04420, M662_11465.
cis-3-Chloroacrylic acid <=> cis-3-Chloroallyl aldehyde. cis-3-Chloroallyl aldehyde + H2O <=> cis-3-Chloroacrylic acid + 2 H+ (R05238, EC 1.2.1.3). Catalysed by aldehyde dehydrogenase (NAD+): M662_03380, M662_04420, M662_11465.
Chloroacetic acid <=> Chloroacetaldehyde. Chloroacetaldehyde + NAD+ + H2O <=> Chloroacetic acid + NADH + H+ (R05286, EC 1.2.1.3). Catalysed by aldehyde dehydrogenase (NAD+): M662_03380, M662_04420, M662_11465.
Chloroacetic acid <=> Glycolate. Chloroacetic acid + H2O <=> Glycolate + Hydrochloric acid (R05287, EC 3.8.1.2). Catalysed by 2-haloacid dehalogenase: M662_15855.
Adipyl-CoA <=> 5-Carboxy-2-pentenoyl-CoA. Adipyl-CoA + FAD <=> 5-Carboxy-2-pentenoyl-CoA + FADH2 (R06943, EC 1.3.99.-). Catalysed by acyl-CoA dehydrogenase: M662_15050.
4-Chlorocatechol <=> 5-Chloro-2-hydroxymuconic semialdehyde. 4-Chlorocatechol + Oxygen <=> 5-Chloro-2-hydroxymuconic semialdehyde (R05406, EC 1.13.11.2). Catalysed by catechol 2,3-dioxygenase: M662_11225.
(R)-Lipoate <=> Lipoyl-AMP. ATP + (R)-Lipoate <=> Diphosphate + Lipoyl-AMP (R07770, EC 6.3.1.20). Catalysed by lipoate---protein ligase: M662_05605.
FADH2 <=> FAD. FAD + NADPH + H+ <=> FADH2 + NADP+ (R09520, EC 1.5.1.45). Catalysed by FAD reductase [NAD(P)H]: M662_01960.
FADH2 <=> FAD. FADH2 + NAD+ <=> FAD + NADH + H+ (R09748, EC 1.5.1.45). Catalysed by FAD reductase [NAD(P)H]: M662_01960.
scyllo-Inositol <=> 2,4,6/3,5-Pentahydroxycyclohexanone. scyllo-Inositol + NADP+ <=> 2,4,6/3,5-Pentahydroxycyclohexanone + NADPH + H+ (R09954, EC 1.1.1.-). Catalysed by scyllo-inositol 2-dehydrogenase (NADP+): M662_18325.
Linamarin <=> Acetone cyanohydrin. Linamarin + H2O <=> Acetone cyanohydrin + beta-D-Glucose (R10040, EC 3.2.1.21). Catalysed by beta-glucosidase: bglX, M662_16220; beta-glucosidase: M662_11140.
Propane-1,2-diol <=> Hydroxyacetone. Propane-1,2-diol + NAD+ <=> Hydroxyacetone + NADH + H+ (R10717, EC 1.1.1.6). Catalysed by glycerol dehydrogenase: M662_15725.
(S)-2-Aminobutanoate <=> 2-Oxobutanoate. (S)-2-Aminobutanoate + 2-Oxoglutarate <=> 2-Oxobutanoate + L-Glutamate (R10991, EC 2.6.1.42). Catalysed by branched-chain amino acid aminotransferase: M662_03485, ilvE, M662_18715.
(R)-Lipoate <=> Enzyme N6-(lipoyl)lysine. ATP + (R)-Lipoate + [Lipoyl-carrier protein]-L-lysine <=> Protein N6-(lipoyl)lysine + AMP + Diphosphate (R11143, EC 6.3.1.20). Catalysed by lipoate---protein ligase: M662_05605.
Acyl-[acyl-carrier protein] <=> Acyl phosphate. Acyl-[acyl-carrier protein] + Orthophosphate <=> Acyl phosphate + Acyl-carrier protein (R12240, EC 2.3.1.274). Catalysed by phosphate acyltransferase: plsX (M662_09015).
(R)-Lipoate <=> Lipoylprotein. ATP + (R)-Lipoate + Glycine cleavage system H <=> Lipoylprotein + AMP + Diphosphate (R12433, EC 6.3.1.20). Catalysed by lipoate---protein ligase: M662_05605.
Dihydrolipoate <=> Dihydrolipoyl-AMP. ATP + Dihydrolipoate <=> Dihydrolipoyl-AMP + Diphosphate (R12434). Catalysed by lipoate---protein ligase: M662_05605.
Daidzin <=> Daidzein. Daidzin + H2O <=> Daidzein + beta-D-Glucose (R13051, EC 3.2.1.21). Catalysed by beta-glucosidase: bglX, M662_16220; beta-glucosidase: M662_11140.
Acyl-[acyl-carrier protein] + Malonyl-[acyl-carrier protein] <=> 3-Oxoacyl-[acyl-carrier protein] + CO2 + Acyl-carrier protein (R02768, EC 2.3.1.179). Catalysed by 3-oxoacyl-[acyl-carrier-protein] synthase II: fabF.

Other genes on the map:
atpB (M662_17290): (GenBank) F0F1 ATP synthase subunit [K02108]
atpF (M662_17280): (GenBank) F0F1 ATP synthase subunit [K02109]
atpE (M662_17285): (GenBank) F0F1 ATP synthase subunit [K02110]
atpA (M662_17270): (GenBank) F0F1 ATP synthase subunit alpha [K02111; EC 7.1.2.2, 7.2.2.1]
atpD (M662_17260): (GenBank) F0F1 ATP synthase subunit beta [K02112; EC 7.1.2.2, 7.2.2.1]
M662_17275: F0F1 ATP synthase subunit delta [K02113]
M662_17255: F0F1 ATP synthase subunit epsilon [K02114]
M662_17265: F0F1 ATP synthase subunit gamma [K02115]
ctaD (M662_08495): (GenBank) cytochrome c oxidase subunit I [K02274; EC 7.1.1.9]
coxB (M662_08490): (GenBank) cytochrome c oxidase subunit II [K02275; EC 7.1.1.9]
M662_08500: cytochrome (ubi)quinol oxidase subunit III [K02276; EC 7.1.1.9]
ctaF (M662_08505): (GenBank) cytochrome c oxidase subunit IVB [K02277; EC 7.1.1.9]
nagB (M662_10750): (GenBank) glucosamine-6-phosphate deaminase [K02564; EC 3.5.99.6]
M662_13375: penicillin-binding protein [K03693]
M662_03005: NAD(P)/FAD-dependent oxidoreductase [K03885; EC 1.6.5.9]
M662_13810: NAD(P)/FAD-dependent oxidoreductase [K03885; EC 1.6.5.9]
M662_10270: ubiquinol-cytochrome c reductase iron-sulfur subunit [K03886; EC 7.1.1.8]
M662_10265: cytochrome b6 [K03887; EC 7.1.1.8]
M662_10260: cytochrome [K03888; EC 7.1.1.8]
M662_10155: PBP1A family penicillin-binding protein [K05366; EC 2.4.99.28, 3.4.16.4]
M662_00250: D-alanyl-D-alanine carboxypeptidase [K07258; EC 3.4.16.4]
M662_02890: D-alanyl-D-alanine carboxypeptidase [K07258; EC 3.4.16.4]
M662_10585: D-alanyl-D-alanine carboxypeptidase [K07258; EC 3.4.16.4]
M662_10670: D-alanyl-D-alanine carboxypeptidase [K07258; EC 3.4.16.4]
dacB (M662_07065): (GenBank) D-alanyl-D-alanine carboxypeptidase/D-alanyl-D-alanine-endopeptidase [K07259; EC 3.4.16.4, 3.4.21.-]
M662_05395: M15 family metallopeptidase [K07260; EC 3.4.17.14]
M662_08670: stage V sporulation protein [K08384]
M662_08665: penicillin-binding protein [K08724]
M662_01890: pyridoxal phosphate-dependent aminotransferase [K08969; EC 2.6.1.117]
crtI (M662_01790): (GenBank) phytoene desaturase [K10210; EC 1.14.99.44]
M662_05565: PBP1A family penicillin-binding protein [K12555; EC 2.4.99.28, 3.4.16.4]
M662_16415: alpha-glucosidase [K15922; EC 3.2.1.199]
M662_17505: PBP1A family penicillin-binding protein [K21464; EC 2.4.99.28, 3.4.16.4]
M662_11935: penicillin-binding protein 2 [K21465]
M662_16410: hypothetical protein [K28652; EC 5.3.1.31]

This pathway is Metabolic pathways - Bacillus sp. SB49.
KEGG pathway basb01100

Modules complete in this genome:
Lysine biosynthesis, DAP aminotransferase pathway, aspartate => lysine (M00527)
Valine/isoleucine biosynthesis, pyruvate => valine / 2-oxobutanoate => isoleucine (M00019)
Cysteine biosynthesis, serine => cysteine (M00021)
Shikimate pathway, phosphoenolpyruvate + erythrose-4P => chorismate (M00022)
Tryptophan biosynthesis, chorismate => tryptophan (M00023)
Riboflavin biosynthesis, plants and bacteria, GTP => riboflavin/FMN/FAD (M00125)
Tetrahydrofolate biosynthesis, GTP => THF (M00126)
C10-C20 isoprenoid biosynthesis, bacteria (M00364)
Histidine biosynthesis, PRPP => histidine (M00026)
Ornithine biosynthesis, glutamate => ornithine (M00028)
Pyrimidine degradation, uracil => beta-alanine, thymine => 3-aminoisobutanoate (M00046)
De novo purine biosynthesis, PRPP + glutamine => IMP (M00048)
Adenine ribonucleotide biosynthesis, IMP => ADP,ATP (M00049)
Guanine ribonucleotide biosynthesis, IMP => GDP,GTP (M00050)
Pyrimidine ribonucleotide biosynthesis, UMP => UDP/UTP,CDP/CTP (M00052)
Deoxyribonucleotide biosynthesis, ADP/GDP/CDP/UDP => dATP/dGTP/dCTP/dUTP (M00053)
beta-Oxidation, acyl-CoA synthesis (M00086)
Polyamine biosynthesis, arginine => agmatine => putrescine => spermidine (M00133)
CMP-KDO biosynthesis, ribulose-5P => CMP-KDO (M00063)
C1-unit interconversion, prokaryotes (M00140)
Formaldehyde assimilation, ribulose monophosphate pathway (M00345)
Histidine degradation, histidine => N-formiminoglutamate => glutamate (M00045)
Citrate cycle, first carbon oxidation, oxaloacetate => 2-oxoglutarate (M00010)
Citrate cycle, second carbon oxidation, 2-oxoglutarate => oxaloacetate (M00011)
Glyoxylate cycle (M00012)
Glycolysis, core module involving three-carbon compounds (M00002)
Gluconeogenesis, oxaloacetate => fructose-6P (M00003)
Pentose phosphate pathway (Pentose phosphate cycle) (M00004)
PRPP biosynthesis, ribose-5P => PRPP (M00005)
Pentose phosphate pathway, oxidative phase, glucose-6P => ribulose-5P (M00006)
Glycolysis (Embden-Meyerhof pathway), glucose => pyruvate (M00001)
NAD biosynthesis, aspartate => quinolinate => NAD (M00115)
Menaquinone biosynthesis, chorismate (+ polyprenyl-PP) => menaquinol (M00116)
Pantothenate biosynthesis, valine/L-aspartate => pantothenate (M00119)
Lysine biosynthesis, acetyl-DAP pathway, aspartate => lysine (M00525)
Pentose phosphate pathway, non-oxidative phase, fructose-6P => ribose-5P (M00007)
Citrate cycle (TCA cycle, Krebs cycle) (M00009)
Proline biosynthesis, glutamate => proline (M00015)
Methionine biosynthesis, aspartate => homoserine => methionine (M00017)
Threonine biosynthesis, aspartate => homoserine => threonine (M00018)
Coenzyme A biosynthesis, pantothenate => CoA (M00120)
C5 isoprenoid biosynthesis, non-mevalonate pathway (M00096)
Lycopene biosynthesis, geranylgeranyl-PP => lycopene (M00097)
Assimilatory sulfate reduction, sulfate => H2S (M00176)
Cytochrome bc1 complex respiratory unit (M00151)
Cytochrome c oxidase, prokaryotes (M00155)
UDP-Glc biosynthesis, Glc => UDP-Glc (M00549)
Betaine biosynthesis, choline => betaine (M00555)
Glycine cleavage system (M00621)
Cytochrome aa3-600 menaquinol oxidase (M00416)
UDP-Gal biosynthesis, Gal => UDP-Gal (M00554)
Isoleucine biosynthesis, threonine => 2-oxobutanoate => isoleucine (M00570)
F-type ATPase, prokaryotes and chloroplasts (M00157)
Phosphate acetyltransferase-acetate kinase pathway, acetyl-CoA => acetate (M00579)
Pentose phosphate pathway, archaea, fructose-6P => ribose-5P (M00580)
Leucine biosynthesis, 2-oxoisovalerate => 2-oxoisocaproate (M00432)
Fatty acid biosynthesis, initiation (M00082)
Fatty acid biosynthesis, elongation (M00083)
CAM (Crassulacean acid metabolism), dark (M00168)
Pyruvate oxidation, pyruvate => acetyl-CoA (M00307)
Cysteine biosynthesis, methionine => cysteine (M00609)
beta-Oxidation (M00087)
Arginine biosynthesis, ornithine => arginine (M00844)
Siroheme biosynthesis, glutamyl-tRNA => siroheme (M00846)
dTDP-L-Rha biosynthesis, Glc-1P => dTDP-L-Rha (M00793)
Glycogen biosynthesis, glucose-1P => glycogen/starch (M00854)
Lipoic acid biosynthesis, animals and bacteria, octanoyl-ACP => dihydrolipoyl-H => dihydrolipoyl-E2 (M00883)
Molybdenum cofactor biosynthesis, GTP => molybdenum cofactor (M00880)
Proline degradation, proline => glutamate (M00970)
Proline metabolism (M00972)
Heme biosynthesis, bacteria, glutamyl-tRNA => coproporphyrin III => heme (M00926)
UDP-GlcNAc biosynthesis, prokaryotes, Fru-6P => UDP-GlcNAc (M00909)
Adenine ribonucleotide degradation, AMP => Urate (M00958)
Pyridoxal phosphate biosynthesis, R5P + glyceraldehyde-3P + glutamine => pyridoxal-P (M00916)
Thiamine salvage pathway, HMP/HET => TMP (M00899)
UDP-MurNAc biosynthesis, Fru-6P => UDP-MurNAc (M00995)
PreQ1 biosynthesis, GTP => 7-Aminomethyl-7-deazaguanine (M00988)
UDP-GlcA/GalA biosynthesis, UDP-Glc => UDP-GlcA => UDP-GalA (M00999)
UDP-ManNAcA biosynthesis, UDP-GlcNAc => UDP-ManNAcA (M01014)
Methylcitrate cycle (M00982)
